KBase model GCF_000833025.1: Exchange and demand reactions
Organism: Myroides profundi
81 reactions.

Boundary reactions, extracellular space, leaves the system: CO2; Gly-Gln; Deoxyuridine; L-Alanine; Vitamin B12r; gly-pro-L; Gly-Tyr; Guanosine; Deoxycytidine; Gly-Phe; ala-L-asp-L; Gly-Leu; Gly-Cys; Thiamin; ala-L-glu-L; L-Lysine; L-Isoleucine; Ferrichrome; Cytosine; Hg2+; gly-glu-L; Cytidine; Deoxyadenosine; met-L-ala-L; L-Lactate; 2-Oxoglutarate; Nicotinamide ribonucleotide; gly-asn-L; ocdca; HYXN; L-Tyrosine; Adenosine; Ala-His; Deoxyinosine; Uracil; Deoxyguanosine; Palmitate; Uridine; Gly-Met; Choline; Thymidine; L-Leucine; Cys-Gly; ala-L-Thr-L; L-Malate; L-Valine; Ala-Gln; Cd2+; Cbl; L-alanylglycine; Inosine; chromate; Myristic acid; L-Glutamate; Ala-Leu; PPi; gly-asp-L; Pb; Vitamin B12; L-Proline; Allantoin.

Boundary reactions, extracellular space, both ways: Fe2+; Co2+; Mg; Cl-; Mn2+; Zn2+; fe3; D-Glucose; NH3; Na+; Phosphate; Ca2+; K+; O2; H+; H2O; Cu2+; Sulfate.

Boundary reactions, cytosol, leaves the system: S-Adenosyl-4-methylthio-2-oxobutanoate; Biomass.